One subsystem of AGORA2 Streptococcus pneumoniae GA58981, a genome-scale metabolic model of Streptococcus pneumoniae GA58981, version 2.01: 6 reactions and 4 genes.

1. L-arabinitol:NADP oxidoreductase, EC 1.1.1.21
   L-arabinitol + NADP+ <=> L-arabinose + H+ + NADPH  (cytosol)
   Genes: CN47_RS11180

2. L-arabinose isomerase, EC 5.3.1.4
   L-arabinose <=> L-Ribulose  (cytosol)

3. 2-dehydro-3-deoxygluconokinase, EC 2.7.1.178, 2.7.1.45
   2-Dehydro-3-deoxy-D-gluconate + ATP => 2-Dehydro-3-deoxy-D-gluconate 6-phosphate + ADP + H+  (cytosol)
   Genes: CN47_RS05170

4. L-ribulose-5-phosphate 3-epimerase, EC 5.1.3.22, 5.-.-.-
   L-Ribulose 5-phosphate <=> L-Xylulose 5-phosphate  (cytosol)
   Genes: 1131628.3.2072_38.peg

5. L-ribulose-phosphate 4-epimerase, EC 5.1.3.4
   L-Ribulose 5-phosphate <=> D-xylulose 5-phosphate(2-)  (cytosol)
   Genes: CN47_RS13580

6. xylose isomerase, EC 5.3.1.5
   aldehydo-D-xylose <=> D-xylulose  (cytosol)

Genes: CN47_RS11180, CN47_RS05170, 1131628.3.2072_38.peg, CN47_RS13580

Subsystem: Pentose and glucuronate interconversions